PEP-dependent transporter in an organism or community that the file does not name
Subsystem of SRR9222458.asm1 (Gibbons-Lab/2021_microbiome_course_data), a genome-scale metabolic model of an organism or community that the file does not name. It holds 5 reactions and 10 genes.
The model file names no subsystems; reactions are grouped by the subsystem or pathway that their identifiers have in BiGG, VMH, KEGG or MetaCyc, so a group may be only a fragment of its pathway.

1. CELLBpts_2
   Cellobiose [extracellular space] + 2 H+ [cytosol] + Phosphoenolpyruvate [cytosol] -> Cellobiose 6 phosphate C12H21O14P [cytosol] + Pyruvate [cytosol]
   Genes: k141_57_11 or (k141_57_11 and k141_57_5 and k141_57_6)

2. DACHpts
   Diacetylchitobiose [extracellular space] + Phosphoenolpyruvate [cytosol] -> Diacetylchitobiose-6-phosphate [cytosol] + Pyruvate [cytosol]
   Genes: k141_57_5

3. GLCADpts
   Alpha D-glucose [extracellular space] + Phosphoenolpyruvate [cytosol] -> Alpha-D-glucose 6 phosphate [cytosol] + Pyruvate [cytosol]
   Genes: k141_163_247 or k141_6_33 or (k141_133_92 and k141_6_33) or (k141_133_94 and k141_163_247) or (k141_163_247 and k141_6_33)

4. D-sorbitol transport via PEP:Pyr PTS (SBTpts)
   Phosphoenolpyruvate [cytosol] + D-Sorbitol [extracellular space] -> Pyruvate [cytosol] + D-Sorbitol 6-phosphate [cytosol]
   Genes: k141_133_125 or (k141_133_125 and k141_61_33)

5. TGTpts
   Phosphoenolpyruvate [cytosol] + Tagatose [extracellular space] -> Pyruvate [cytosol] + D-Tagatose 6-phosphate [cytosol]
   Genes: k141_12_68